Carbon metabolism - Polaribacter sp. MED152
KEGG pathway pom01200
Organism: Polaribacter sp. MED152 (Prokaryotes > Bacteria > Bacteroidota > Polaribacter)
Genes are placed on KEGG's reference pathway by orthology. The organism may not use every step.
Class: Pathway map

## Glycolysis (Embden-Meyerhof pathway), glucose => pyruvate (module M00001, complete in this genome)
1. alpha-D-Glucose => alpha-D-Glucose 6-phosphate. Polyphosphate + alpha-D-Glucose <=> Polyphosphate + alpha-D-Glucose 6-phosphate (R02189, EC 2.7.1.63). Catalysed by polyphosphate glucokinase: MED152_01955.
2. alpha-D-Glucose 6-phosphate <=> D-Fructose 6-phosphate (R13199, EC 5.3.1.9). Catalysed by glucose-6-phosphate isomerase: MED152_09385.
3. D-Fructose 6-phosphate => D-Fructose 1,6-bisphosphate. ATP + D-Fructose 6-phosphate <=> ADP + D-Fructose 1,6-bisphosphate (R00756, EC 2.7.1.11). Catalysed by 6-phosphofructokinase 1: pfkA (MED152_03300).
4. D-Fructose 1,6-bisphosphate <=> Glycerone phosphate + D-Glyceraldehyde 3-phosphate (R01068, EC 4.1.2.13). Catalysed by fructose-bisphosphate aldolase, class II: MED152_11119.
5. Glycerone phosphate <=> D-Glyceraldehyde 3-phosphate. D-Glyceraldehyde 3-phosphate <=> Glycerone phosphate (R01015, EC 5.3.1.1). Catalysed by triosephosphate isomerase (TIM): tpi (MED152_11589).
6. D-Glyceraldehyde 3-phosphate <=> 3-Phospho-D-glyceroyl phosphate. D-Glyceraldehyde 3-phosphate + Orthophosphate + NAD+ <=> 3-Phospho-D-glyceroyl phosphate + NADH + H+ (R01061, EC 1.2.1.12). Catalysed by glyceraldehyde 3-phosphate dehydrogenase (phosphorylating): gapA1 (MED152_03295), gapA3 (MED152_13444).
7. 3-Phospho-D-glyceroyl phosphate <=> 3-Phospho-D-glycerate. ATP + 3-Phospho-D-glycerate <=> ADP + 3-Phospho-D-glyceroyl phosphate (R01512, EC 2.7.2.3). Catalysed by phosphoglycerate kinase: pgk (MED152_09180).
8. 3-Phospho-D-glycerate <=> 2-Phospho-D-glycerate. 2-Phospho-D-glycerate <=> 3-Phospho-D-glycerate (R01518, EC 5.4.2.11, 5.4.2.12). Catalysed by 2,3-bisphosphoglycerate-dependent phosphoglycerate mutase: MED152_01835; 2,3-bisphosphoglycerate-independent phosphoglycerate mutase: pgmI (MED152_07615).
9. 2-Phospho-D-glycerate <=> Phosphoenolpyruvate. 2-Phospho-D-glycerate <=> Phosphoenolpyruvate + H2O (R00658, EC 4.2.1.11). Catalysed by enolase 1/2/3: eno (MED152_12624).
10. Phosphoenolpyruvate => Pyruvate. ATP + Pyruvate <=> ADP + Phosphoenolpyruvate (R00200, EC 2.7.1.40). Catalysed by pyruvate kinase: MED152_08180.

## Citrate cycle (TCA cycle, Krebs cycle) (module M00009, complete in this genome)
1. Acetyl-CoA + Oxaloacetate <=> Citrate. Citrate + CoA <=> Acetyl-CoA + H2O + Oxaloacetate (R00351, EC 2.3.3.1). Catalysed by citrate synthase: MED152_12629.
2. Citrate => Isocitrate. Citrate <=> cis-Aconitate + H2O (R01325, EC 4.2.1.3). Catalysed by aconitate hydratase: acn (MED152_01645). Then: Isocitrate <=> cis-Aconitate + H2O (R01900, EC 4.2.1.3). Catalysed by aconitate hydratase: acn. Alternatively: Citrate <=> Isocitrate (R01324, EC 4.2.1.3). Catalysed by aconitate hydratase: acn.
3. Isocitrate => 2-Oxoglutarate. Isocitrate + NADP+ <=> Oxalosuccinate + NADPH + H+ (R01899, EC 1.1.1.42). Catalysed by isocitrate dehydrogenase: icd (MED152_04335). Then: Oxalosuccinate <=> 2-Oxoglutarate + CO2 (R00268, EC 1.1.1.42). Catalysed by isocitrate dehydrogenase: icd. Alternatively: Isocitrate + NADP+ <=> 2-Oxoglutarate + CO2 + NADPH + H+ (R00267, EC 1.1.1.42). Catalysed by isocitrate dehydrogenase: icd.
4. 2-Oxoglutarate + Enzyme N6-(lipoyl)lysine => [Dihydrolipoyllysine-residue succinyltransferase] S-succinyldihydrolipoyllysine. 2-Oxoglutarate + Thiamin diphosphate <=> 3-Carboxy-1-hydroxypropyl-ThPP + CO2 (R00621, EC 1.2.4.2). Catalysed by 2-oxoglutarate dehydrogenase E1 component: sucA (MED152_07940). Then: 3-Carboxy-1-hydroxypropyl-ThPP + Enzyme N6-(lipoyl)lysine <=> [Dihydrolipoyllysine-residue succinyltransferase] S-succinyldihydrolipoyllysine + Thiamin diphosphate (R03316, EC 1.2.4.2). Catalysed by 2-oxoglutarate dehydrogenase E1 component: sucA. Alternatively: 2-Oxoglutarate + Enzyme N6-(lipoyl)lysine <=> [Dihydrolipoyllysine-residue succinyltransferase] S-succinyldihydrolipoyllysine + CO2 (R01700, EC 1.2.4.2). Catalysed by 2-oxoglutarate dehydrogenase E1 component: sucA.
5. [Dihydrolipoyllysine-residue succinyltransferase] S-succinyldihydrolipoyllysine => Succinyl-CoA + Enzyme N6-(dihydrolipoyl)lysine. Succinyl-CoA + Enzyme N6-(dihydrolipoyl)lysine <=> CoA + [Dihydrolipoyllysine-residue succinyltransferase] S-succinyldihydrolipoyllysine (R02570, EC 2.3.1.61). Catalysed by 2-oxoglutarate dehydrogenase E2 component (dihydrolipoamide succinyltransferase): MED152_04175, sucB (MED152_07935).
6. Enzyme N6-(dihydrolipoyl)lysine => Enzyme N6-(lipoyl)lysine. Enzyme N6-(dihydrolipoyl)lysine + NAD+ <=> Enzyme N6-(lipoyl)lysine + NADH + H+ (R07618, EC 1.8.1.4). Catalysed by dihydrolipoyl dehydrogenase: MED152_03895, MED152_09985.
7. Succinyl-CoA <=> Succinate. ATP + Succinate + CoA <=> ADP + Orthophosphate + Succinyl-CoA (R00405, EC 6.2.1.5). Catalysed by succinyl-CoA synthetase alpha subunit: sucD (MED152_02240); succinyl-CoA synthetase beta subunit: sucC (MED152_03460).
8. Succinate <=> Fumarate. Quinone + Succinate <=> Hydroquinone + Fumarate (R02164, EC 1.3.5.1). Catalysed by succinate dehydrogenase flavoprotein subunit: sdhA (MED152_08110); succinate dehydrogenase iron-sulfur subunit: sdhB (MED152_08115); succinate dehydrogenase cytochrome b subunit: sdhC (MED152_08105).
9. Fumarate <=> (S)-Malate. (S)-Malate <=> Fumarate + H2O (R01082, EC 4.2.1.2). Catalysed by fumarate hydratase, class II: fumC (MED152_02725).
10. (S)-Malate <=> Oxaloacetate. (S)-Malate + NAD+ <=> Oxaloacetate + NADH + H+ (R00342, EC 1.1.1.37). Catalysed by malate dehydrogenase: mdh (MED152_12129).

## Pentose phosphate pathway, non-oxidative phase, fructose-6P => ribose-5P (module M00007, complete in this genome)
1. D-Fructose 6-phosphate + D-Glyceraldehyde 3-phosphate <=> D-Erythrose 4-phosphate + D-Xylulose 5-phosphate (R01067, EC 2.2.1.1). Catalysed by transketolase: MED152_01815, MED152_01995.
2. D-Erythrose 4-phosphate + D-Fructose 6-phosphate <=> Sedoheptulose 7-phosphate + D-Glyceraldehyde 3-phosphate. Sedoheptulose 7-phosphate + D-Glyceraldehyde 3-phosphate <=> D-Erythrose 4-phosphate + D-Fructose 6-phosphate (R08575, EC 2.2.1.2). Catalysed by transaldolase: talC (MED152_04025).
3. Sedoheptulose 7-phosphate + D-Glyceraldehyde 3-phosphate <=> D-Ribose 5-phosphate + D-Xylulose 5-phosphate (R01641, EC 2.2.1.1). Catalysed by transketolase: MED152_01815, MED152_01995.
4. D-Xylulose 5-phosphate <=> D-Ribulose 5-phosphate. D-Ribulose 5-phosphate <=> D-Xylulose 5-phosphate (R01529, EC 5.1.3.1). Catalysed by ribulose-phosphate 3-epimerase: MED152_11759.
5. D-Ribulose 5-phosphate <=> D-Ribose 5-phosphate. D-Ribose 5-phosphate <=> D-Ribulose 5-phosphate (R01056, EC 5.3.1.6). Catalysed by ribose 5-phosphate isomerase B: rpiB (MED152_08755).

## Glyoxylate cycle (module M00012, complete in this genome)
1. Acetyl-CoA + Oxaloacetate <=> Citrate. Reaction R00351 (MED152_12629), as in step 1 of module M00009.
2. Citrate => cis-Aconitate. Reaction R01325 (acn), as in step 2 of module M00009.
3. cis-Aconitate => Isocitrate. Reaction R01900 (acn), as in step 2 of module M00009.
4. Isocitrate => Glyoxylate. Isocitrate <=> Succinate + Glyoxylate (R00479, EC 4.1.3.1). Catalysed by isocitrate/methylisocitrate lyase: aceA (MED152_00580).
5. Acetyl-CoA + Glyoxylate <=> (S)-Malate. (S)-Malate + CoA <=> Acetyl-CoA + H2O + Glyoxylate (R00472, EC 2.3.3.9). Catalysed by malate synthase: aceB (MED152_00575).
6. (S)-Malate <=> Oxaloacetate. Reaction R00342 (mdh), as in step 10 of module M00009.

## Glycine cleavage system (module M00621, complete in this genome)
1. Glycine + Lipoylprotein <=> [Protein]-S8-aminomethyldihydrolipoyllysine + CO2 (R03425, EC 1.4.4.2). Catalysed by glycine cleavage system P protein (glycine dehydrogenase): gcvP (MED152_12729).
2. [Protein]-S8-aminomethyldihydrolipoyllysine + Tetrahydrofolate <=> Dihydrolipoylprotein + 5,10-Methylenetetrahydrofolate + Ammonia (R04125, EC 2.1.2.10). Catalysed by glycine cleavage system T protein (aminomethyltransferase): gcvT (MED152_01540).
3. Dihydrolipoylprotein => Lipoylprotein. Dihydrolipoylprotein + NAD+ <=> Lipoylprotein + NADH + H+ (R03815, EC 1.8.1.4). Catalysed by dihydrolipoyl dehydrogenase: MED152_03895, MED152_09985.
4. From the substrate of step 2: Glycine + Tetrahydrofolate => Ammonia + 5,10-Methylenetetrahydrofolate. Glycine + Tetrahydrofolate + NAD+ <=> 5,10-Methylenetetrahydrofolate + Ammonia + CO2 + NADH + H+ (R01221, EC 1.4.1.27). Catalysed by glycine cleavage system P protein (glycine dehydrogenase): gcvP; dihydrolipoyl dehydrogenase: MED152_03895, MED152_09985; glycine cleavage system T protein (aminomethyltransferase): gcvT; glycine cleavage system H protein: gcvH (MED152_06700).

## Phosphate acetyltransferase-acetate kinase pathway, acetyl-CoA => acetate (module M00579, complete in this genome)
1. Acetyl-CoA <=> Acetyl phosphate. Acetyl-CoA + Orthophosphate <=> CoA + Acetyl phosphate (R00230, EC 2.3.1.8). Catalysed by phosphate acetyltransferase: pta (MED152_00555).
2. Acetyl phosphate <=> Acetate. ATP + Acetate <=> ADP + Acetyl phosphate (R00315, EC 2.7.2.1). Catalysed by acetate kinase: ackA (MED152_00550).

## Reductive pentose phosphate cycle (Calvin cycle) (module M00165, partly present)
1. CO2 + D-Ribulose 1,5-bisphosphate => 3-Phospho-D-glycerate. Reaction R00024. No gene is listed for this step.
2. 3-Phospho-D-glycerate <=> 3-Phospho-D-glyceroyl phosphate. Reaction R01512 (pgk), as in step 7 of module M00001.
3. 3-Phospho-D-glyceroyl phosphate <=> D-Glyceraldehyde 3-phosphate. Reaction R01061 (gapA1, gapA3), as in step 6 of module M00001.
4. D-Glyceraldehyde 3-phosphate <=> Glycerone phosphate. Reaction R01015 (tpi), as in step 5 of module M00001.
5. D-Glyceraldehyde 3-phosphate + Glycerone phosphate <=> D-Fructose 1,6-bisphosphate. Reaction R01068 (MED152_11119), as in step 4 of module M00001.
6. D-Fructose 1,6-bisphosphate => D-Fructose 6-phosphate. D-Fructose 1,6-bisphosphate + H2O <=> D-Fructose 6-phosphate + Orthophosphate (R00762, EC 3.1.3.11). Catalysed by fructose-1,6-bisphosphatase I: fbp (MED152_07775).
7. D-Fructose 6-phosphate + D-Glyceraldehyde 3-phosphate <=> D-Erythrose 4-phosphate + D-Xylulose 5-phosphate. Reaction R01067 (MED152_01815, MED152_01995), as in step 1 of module M00007.
8. D-Erythrose 4-phosphate + Glycerone phosphate => Sedoheptulose 1,7-bisphosphate. Sedoheptulose 1,7-bisphosphate <=> Glycerone phosphate + D-Erythrose 4-phosphate (R01829, EC 4.1.2.13). Catalysed by fructose-bisphosphate aldolase, class II: MED152_11119.
9. From the product of step 7: D-Erythrose 4-phosphate + D-Fructose 6-phosphate <=> Sedoheptulose 7-phosphate + D-Glyceraldehyde 3-phosphate. Reaction R08575 (talC), as in step 2 of module M00007.
10. From the product of step 8: Sedoheptulose 1,7-bisphosphate => Sedoheptulose 7-phosphate. Reaction R01845. No gene is listed for this step.
11. Sedoheptulose 7-phosphate + D-Glyceraldehyde 3-phosphate <=> D-Ribose 5-phosphate + D-Xylulose 5-phosphate. Reaction R01641 (MED152_01815, MED152_01995), as in step 3 of module M00007.
12. D-Ribose 5-phosphate <=> D-Ribulose 5-phosphate. Reaction R01056 (rpiB), as in step 5 of module M00007.
13. From the product of step 11: D-Xylulose 5-phosphate <=> D-Ribulose 5-phosphate. Reaction R01529 (MED152_11759), as in step 4 of module M00007.
14. D-Ribulose 5-phosphate => D-Ribulose 1,5-bisphosphate. Reaction R01523. No gene is listed for this step.

## Pentose phosphate pathway (Pentose phosphate cycle) (module M00004, partly present)
1. beta-D-Glucose 6-phosphate => D-Glucono-1,5-lactone 6-phosphate. Reaction R02736 or R10907. No gene is listed for this step.
2. D-Glucono-1,5-lactone 6-phosphate => 6-Phospho-D-gluconate. D-Glucono-1,5-lactone 6-phosphate + H2O <=> 6-Phospho-D-gluconate (R02035, EC 3.1.1.31). Catalysed by 6-phosphogluconolactonase: MED152_12904.
3. 6-Phospho-D-gluconate => D-Ribulose 5-phosphate. 6-Phospho-D-gluconate + NADP+ <=> D-Ribulose 5-phosphate + CO2 + NADPH + H+ (R01528, EC 1.1.1.44). Catalysed by 6-phosphogluconate dehydrogenase: MED152_09795. Alternatively: 6-Phospho-D-gluconate + NAD+ <=> D-Ribulose 5-phosphate + CO2 + NADH + H+ (R10221, EC 1.1.1.343). Catalysed by 6-phosphogluconate dehydrogenase: MED152_09795.
4. D-Ribulose 5-phosphate <=> D-Xylulose 5-phosphate. Reaction R01529 (MED152_11759), as in step 4 of module M00007.
5. From the product of step 3: D-Ribulose 5-phosphate <=> D-Ribose 5-phosphate. Reaction R01056 (rpiB), as in step 5 of module M00007.
6. D-Ribose 5-phosphate + D-Xylulose 5-phosphate <=> Sedoheptulose 7-phosphate + D-Glyceraldehyde 3-phosphate. Reaction R01641 (MED152_01815, MED152_01995), as in step 3 of module M00007.
7. Sedoheptulose 7-phosphate + D-Glyceraldehyde 3-phosphate <=> D-Erythrose 4-phosphate + D-Fructose 6-phosphate. Reaction R08575 (talC), as in step 2 of module M00007.
8. D-Erythrose 4-phosphate + D-Xylulose 5-phosphate <=> D-Fructose 6-phosphate + D-Glyceraldehyde 3-phosphate. Reaction R01067 (MED152_01815, MED152_01995), as in step 1 of module M00007.
9. D-Fructose 6-phosphate <=> alpha-D-Glucose 6-phosphate. Reaction R13199 (MED152_09385), as in step 2 of module M00001.
10. alpha-D-Glucose 6-phosphate <=> beta-D-Glucose 6-phosphate (R02739, EC 5.3.1.9). Catalysed by glucose-6-phosphate isomerase: MED152_09385.

## Semi-phosphorylative Entner-Doudoroff pathway, gluconate => glycerate-3P (module M00308, partly present)
1. D-Gluconic acid => 2-Dehydro-3-deoxy-D-gluconate. Reaction R01538. No gene is listed for this step.
2. 2-Dehydro-3-deoxy-D-gluconate => 2-Dehydro-3-deoxy-6-phospho-D-gluconate. ATP + 2-Dehydro-3-deoxy-D-gluconate <=> ADP + 2-Dehydro-3-deoxy-6-phospho-D-gluconate (R01541, EC 2.7.1.45). Catalysed by 2-dehydro-3-deoxygluconokinase: kdgK1 (MED152_08075), kdgK3 (MED152_10135).
3. 2-Dehydro-3-deoxy-6-phospho-D-gluconate <=> D-Glyceraldehyde 3-phosphate + Pyruvate (R05605, EC 4.1.2.14). Catalysed by 2-dehydro-3-deoxyphosphogluconate aldolase / (4S)-4-hydroxy-2-oxoglutarate aldolase: MED152_10140.
4. D-Glyceraldehyde 3-phosphate <=> 3-Phospho-D-glyceroyl phosphate. Reaction R01061 (gapA1, gapA3), as in step 6 of module M00001.
5. 3-Phospho-D-glyceroyl phosphate <=> 3-Phospho-D-glycerate. Reaction R01512 (pgk), as in step 7 of module M00001.

## Serine biosynthesis, glycerate-3P => serine (module M00020, partly present)
1. 3-Phospho-D-glycerate => 3-Phosphonooxypyruvate. 3-Phospho-D-glycerate + NAD+ <=> 3-Phosphonooxypyruvate + NADH + H+ (R01513, EC 1.1.1.95). Catalysed by D-3-phosphoglycerate dehydrogenase / 2-oxoglutarate reductase: serA (MED152_01505), MED152_08850, MED152_12744.
2. 3-Phosphonooxypyruvate => O-Phospho-L-serine. O-Phospho-L-serine + 2-Oxoglutarate <=> 3-Phosphonooxypyruvate + L-Glutamate (R04173, EC 2.6.1.52). Catalysed by phosphoserine aminotransferase: serC (MED152_01510).
3. O-Phospho-L-serine => L-Serine. Reaction R00582. No gene is listed for this step.

## C4-dicarboxylic acid cycle, phosphoenolpyruvate carboxykinase type (module M00170, partly present)
1. Phosphoenolpyruvate => Oxaloacetate. Orthophosphate + Oxaloacetate <=> H2O + Phosphoenolpyruvate + CO2 (R00345, EC 4.1.1.31). Catalysed by phosphoenolpyruvate carboxylase: ppc (MED152_09950).
2. Oxaloacetate <=> L-Aspartate. Reaction R00355. No gene is listed for this step.
3. L-Aspartate <=> Oxaloacetate. Reaction R00355. No gene is listed for this step.
4. Oxaloacetate => Phosphoenolpyruvate. ATP + Oxaloacetate <=> ADP + Phosphoenolpyruvate + CO2 (R00341, EC 4.1.1.49). Catalysed by phosphoenolpyruvate carboxykinase (ATP): pckA (MED152_11854).

## Propanoyl-CoA metabolism, propanoyl-CoA => succinyl-CoA (module M00741, partly present)
1. Propanoyl-CoA => (S)-Methylmalonyl-CoA. Reaction R01859. No gene is listed for this step.
2. (S)-Methylmalonyl-CoA => (R)-Methylmalonyl-CoA. (R)-Methylmalonyl-CoA <=> (S)-Methylmalonyl-CoA (R02765, EC 5.1.99.1). Catalysed by methylmalonyl-CoA/ethylmalonyl-CoA epimerase: MED152_09675.
3. (R)-Methylmalonyl-CoA <=> Succinyl-CoA (R00833, EC 5.4.99.2). Catalysed by methylmalonyl-CoA mutase: mutA (MED152_05475), mutB (MED152_05480).

## Further reactions
  Acetyl-CoA => Malonyl-CoA. ATP + Acetyl-CoA + HCO3- <=> ADP + Orthophosphate + Malonyl-CoA (R00742, EC 6.4.1.2). Catalysed by acetyl-CoA carboxylase, biotin carboxylase subunit: accC (MED152_09235); acetyl-CoA carboxylase carboxyl transferase subunit alpha: accA (MED152_03425); acetyl-CoA carboxylase carboxyl transferase subunit beta: accD (MED152_11114); acetyl-CoA carboxylase biotin carboxyl carrier protein: MED152_09230.
  Crotonoyl-CoA <=> (S)-3-Hydroxybutanoyl-CoA. (S)-3-Hydroxybutanoyl-CoA <=> Crotonoyl-CoA + H2O (R03026, EC 4.2.1.150). Catalysed by short-chain-enoyl-CoA hydratase: MED152_09440.
  (S)-3-Hydroxybutanoyl-CoA <=> Acetoacetyl-CoA. (S)-3-Hydroxybutanoyl-CoA + NAD+ <=> Acetoacetyl-CoA + NADH + H+ (R01975, EC 1.1.1.35). Catalysed by 3-hydroxyacyl-CoA dehydrogenase: MED152_05285.
  Acetoacetyl-CoA <=> Acetyl-CoA. 2 Acetyl-CoA <=> CoA + Acetoacetyl-CoA (R00238, EC 2.3.1.9). Catalysed by acetyl-CoA C-acetyltransferase: MED152_04775.
  (2S)-Ethylmalonyl-CoA <=> (2R)-Ethylmalonyl-CoA (R09979, EC 5.1.99.1). Catalysed by methylmalonyl-CoA/ethylmalonyl-CoA epimerase: MED152_09675.
  Pyruvate => Oxaloacetate. ATP + Pyruvate + HCO3- <=> ADP + Orthophosphate + Oxaloacetate (R00344, EC 6.4.1.1). Catalysed by pyruvate carboxylase: MED152_04060.
  Glycine => L-Serine. 5,10-Methylenetetrahydrofolate + Glycine + H2O <=> Tetrahydrofolate + L-Serine (R00945, EC 2.1.2.1). Catalysed by glycine hydroxymethyltransferase: glyA (MED152_02965).
  Coenzyme M 7-mercaptoheptanoylthreonine-phosphate heterodisulfide => Coenzyme B + Coenzyme M. Coenzyme M 7-mercaptoheptanoylthreonine-phosphate heterodisulfide + Dihydromethanophenazine <=> Coenzyme B + Coenzyme M + Methanophenazine (R04540, EC 1.8.98.1). Catalysed by heterodisulfide reductase subunit D: MED152_03265.
  Acetate => Acetyl-CoA. ATP + Acetate + CoA <=> AMP + Diphosphate + Acetyl-CoA (R00235, EC 6.2.1.1). Catalysed by acetyl-CoA synthetase: acs (MED152_13179).
  10-Formyltetrahydrofolate => 5,10-Methenyltetrahydrofolate. 5,10-Methenyltetrahydrofolate + H2O <=> 10-Formyltetrahydrofolate + H+ (R01655, EC 3.5.4.9). Catalysed by methylenetetrahydrofolate dehydrogenase (NADP+) / methenyltetrahydrofolate cyclohydrolase: folD (MED152_01155).
  5,10-Methenyltetrahydrofolate => 5,10-Methylenetetrahydrofolate. 5,10-Methylenetetrahydrofolate + NADP+ <=> 5,10-Methenyltetrahydrofolate + NADPH (R01220, EC 1.5.1.5). Catalysed by methylenetetrahydrofolate dehydrogenase (NADP+) / methenyltetrahydrofolate cyclohydrolase: folD.
  5,10-Methylenetetrahydrofolate => 5-Methyltetrahydrofolate. 5-Methyltetrahydrofolate + NAD+ <=> 5,10-Methylenetetrahydrofolate + NADH + H+ (R07168, EC 1.5.1.54). Catalysed by methylenetetrahydrofolate reductase (NADH): metF (MED152_06115).
  (S)-Malate <=> Pyruvate + CO2. (S)-Malate + NADP+ <=> Pyruvate + CO2 + NADPH + H+ (R00216, EC 1.1.1.40). Catalysed by malate dehydrogenase (oxaloacetate-decarboxylating)(NADP+): maeB (MED152_06685).
  L-Serine => O-Acetyl-L-serine. L-Serine + Acetyl-CoA <=> O-Acetyl-L-serine + CoA (R00586, EC 2.3.1.30). Catalysed by serine O-acetyltransferase: cysE (MED152_06135).
  D-Ribose 5-phosphate <=> 5-Phospho-alpha-D-ribose 1-diphosphate. ATP + D-Ribose 5-phosphate <=> AMP + 5-Phospho-alpha-D-ribose 1-diphosphate (R01049, EC 2.7.6.1). Catalysed by ribose-phosphate pyrophosphokinase: prsA (MED152_09265).
  (Z)-But-2-ene-1,2,3-tricarboxylate <=> (2S,3R)-3-Hydroxybutane-1,2,3-tricarboxylate. (2S,3R)-3-Hydroxybutane-1,2,3-tricarboxylate <=> (Z)-But-2-ene-1,2,3-tricarboxylate + H2O (R04425, EC 4.2.1.99). Catalysed by aconitate hydratase A / 2-methylisocitrate dehydratase: acn.
  Pyruvate => Acetyl-CoA. Pyruvate + CoA + NAD+ <=> Acetyl-CoA + CO2 + NADH + H+ (R00209, EC 1.2.1.104). Catalysed by pyruvate dehydrogenase E1 component subunit alpha: pdhA (MED152_03340); pyruvate dehydrogenase E1 component subunit beta: pdhB (MED152_11934); dihydrolipoyl dehydrogenase: MED152_03895, MED152_09985; pyruvate dehydrogenase E2 component (dihydrolipoyllysine-residue acetyltransferase): MED152_03345.
  (S)-3-Hydroxybutanoyl-CoA <=> Acetoacetyl-CoA. (S)-3-Hydroxybutanoyl-CoA + NADP+ <=> Acetoacetyl-CoA + NADPH + H+ (R01976, EC 1.1.1.157). Catalysed by 3-hydroxybutyryl-CoA dehydrogenase: MED152_01705.
  D-Glyceraldehyde 3-phosphate => 3-Phospho-D-glycerate. D-Glyceraldehyde 3-phosphate + NADP+ + H2O <=> 3-Phospho-D-glycerate + NADPH + H+ (R01058, EC 1.2.1.9). Catalysed by glyceraldehyde-3-phosphate dehydrogenase (NADP+): MED152_10235.
  2-Oxoglutarate => Succinyl-CoA. 2-Oxoglutarate + CoA + NAD+ <=> Succinyl-CoA + CO2 + NADH + H+ (R08549, EC 1.2.1.105). Catalysed by 2-oxoglutarate dehydrogenase E1 component: sucA; dihydrolipoyl dehydrogenase: MED152_03895, MED152_09985; 2-oxoglutarate dehydrogenase E2 component (dihydrolipoamide succinyltransferase): MED152_04175, sucB.
  alpha-D-Glucose 6-phosphate <=> beta-D-Fructose 6-phosphate (R02740, EC 5.3.1.9). Catalysed by glucose-6-phosphate isomerase: MED152_09385.
  L-Serine => Ammonia + Pyruvate. L-Serine <=> Pyruvate + Ammonia (R00220, EC 4.3.1.17). Catalysed by L-serine dehydratase: sdaA (MED152_12839).
  D-Gluconic acid => 6-Phospho-D-gluconate. ATP + D-Gluconic acid <=> ADP + 6-Phospho-D-gluconate (R01737, EC 2.7.1.12). Catalysed by gluconokinase: gntV (MED152_09790).

## Modules complete in this genome
  Citrate cycle, first carbon oxidation, oxaloacetate => 2-oxoglutarate (M00010)
  Citrate cycle, second carbon oxidation, 2-oxoglutarate => oxaloacetate (M00011)
  Glyoxylate cycle (M00012)
  Glycolysis, core module involving three-carbon compounds (M00002)
  PRPP biosynthesis, ribose-5P => PRPP (M00005)
  Glycolysis (Embden-Meyerhof pathway), glucose => pyruvate (M00001)
  Pentose phosphate pathway, non-oxidative phase, fructose-6P => ribose-5P (M00007)
  Citrate cycle (TCA cycle, Krebs cycle) (M00009)
  Glycine cleavage system (M00621)
  Phosphate acetyltransferase-acetate kinase pathway, acetyl-CoA => acetate (M00579)
  CAM (Crassulacean acid metabolism), dark (M00168)
  Pyruvate oxidation, pyruvate => acetyl-CoA (M00307)
